A KEGG organism pathway
Organism: Escherichia coli O139:H28 E24377A (ETEC) (Prokaryotes > Bacteria > Enterobacteria > Escherichia)
The steps and any description are KEGG's general ones. This genome's genes are matched to them by orthology.

Reactions:
Cyclohexane-1-carboxylate => trans-4-Hydroxycyclohexanecarboxylate. Cyclohexane-1-carboxylate + 2 Reduced ferredoxin + Oxygen + 2 H+ <=> trans-4-Hydroxycyclohexanecarboxylate + 2 Oxidized ferredoxin + H2O (R13327, EC 1.14.15.40). Catalysed by 3-phenylpropionate/trans-cinnamate dioxygenase ferredoxin reductase component: hcaD (EcE24377A_2827); ferredoxin, 2Fe-2S: fdx (EcE24377A_2809).
2-Hydroxy-2,4-pentadienoate => 4-Hydroxy-2-oxopentanoate. 2-Hydroxy-2,4-pentadienoate + H2O <=> 4-Hydroxy-2-oxopentanoate (R02601, EC 4.2.1.80). Catalysed by 2-keto-4-pentenoate hydratase: mhpD (EcE24377A_0374).
4-Hydroxy-2-oxopentanoate => Acetaldehyde + Pyruvate. Acetaldehyde + Pyruvate <=> 4-Hydroxy-2-oxopentanoate (R00750, EC 4.1.3.39). Catalysed by 4-hydroxy 2-oxovalerate aldolase: mhpE (EcE24377A_0376).
Acetaldehyde <=> Acetyl-CoA. Acetaldehyde + CoA + NAD+ <=> Acetyl-CoA + NADH + H+ (R00228, EC 1.2.1.10). Catalysed by acetaldehyde dehydrogenase: mhpF (EcE24377A_0375).
2-Hydroxymuconate <=> gamma-Oxalocrotonate (R03966, EC 5.3.2.6). Catalysed by 4-oxalocrotonate tautomerase: EcE24377A_1642.
3-Oxoadipyl-CoA => Succinyl-CoA + Acetyl-CoA. Succinyl-CoA + Acetyl-CoA <=> CoA + 3-Oxoadipyl-CoA (R00829, EC 2.3.1.16). Catalysed by acetyl-CoA acyltransferase: fadI (EcE24377A_2638), fadA (EcE24377A_4364).
3-Hydroxypimeloyl-CoA => 3-Oxopimeloyl-CoA. 3-Hydroxypimeloyl-CoA + NAD+ <=> 3-Oxopimeloyl-CoA + NADH + H+ (R05305, EC 1.1.1.35). Catalysed by 3-hydroxyacyl-CoA dehydrogenase / enoyl-CoA hydratase / 3-hydroxybutyryl-CoA epimerase: fadJ (EcE24377A_2637); 3-hydroxyacyl-CoA dehydrogenase / enoyl-CoA hydratase / 3-hydroxybutyryl-CoA epimerase / enoyl-CoA isomerase: fadB (EcE24377A_4365).
3-Oxopimeloyl-CoA => Glutaryl-CoA. 3-Oxopimeloyl-CoA + CoA <=> Glutaryl-CoA + Acetyl-CoA (R05586, EC 2.3.1.16). Catalysed by acetyl-CoA acyltransferase: fadI, fadA.
Crotonoyl-CoA => (S)-3-Hydroxybutanoyl-CoA. (S)-3-Hydroxybutanoyl-CoA <=> Crotonoyl-CoA + H2O (R03026, EC 4.2.1.17). Catalysed by enoyl-CoA hydratase: EcE24377A_1578; 3-hydroxyacyl-CoA dehydrogenase / enoyl-CoA hydratase / 3-hydroxybutyryl-CoA epimerase: fadJ; 3-hydroxyacyl-CoA dehydrogenase / enoyl-CoA hydratase / 3-hydroxybutyryl-CoA epimerase / enoyl-CoA isomerase: fadB.
(S)-3-Hydroxybutanoyl-CoA => Acetoacetyl-CoA. (S)-3-Hydroxybutanoyl-CoA + NADP+ <=> Acetoacetyl-CoA + NADPH + H+ (R01976, EC 1.1.1.157). Catalysed by 3-hydroxybutyryl-CoA dehydrogenase: paaC (EcE24377A_1580), EcE24377A_1667.
Acetoacetyl-CoA => Acetyl-CoA. 2 Acetyl-CoA <=> CoA + Acetoacetyl-CoA (R00238, EC 2.3.1.16, 2.3.1.9). Catalysed by acetyl-CoA C-acetyltransferase: EcE24377A_1668, EcE24377A_3166; acetyl-CoA acyltransferase: fadI, fadA.

Compounds on the reference map, across all species:
Pyruvate; Acetyl-CoA; Oxaloacetate; Acetaldehyde; Catechol; Succinyl-CoA; Phenol; 4-Hydroxybenzoate; Benzoate; 2,3-Dihydroxybenzoate; 3,4-Dihydroxybenzoate; Acetoacetyl-CoA; Benzoyl-CoA; Glutaryl-CoA; Hydroquinone; 3-Hydroxybenzoate; 2-Hydroxy-2,4-pentadienoate; 2,5-Dihydroxybenzoate; 2-Hydroxymuconate semialdehyde; 3-Oxoadipate; Crotonoyl-CoA; Pimeloyl-CoA; (S)-3-Hydroxybutanoyl-CoA; 3-Carboxy-cis,cis-muconate; 2-Carboxy-2,5-dihydro-5-oxofuran-2-acetate; Benzene; Resorcinol; 2-Maleylacetate; 3-Oxoadipyl-CoA; Glutaconyl-1-CoA; cis,cis-Muconate; 2-Hydroxymuconate; 4-Methoxybenzoate; Benzene-1,2,4-triol; 4-Hydroxybenzoyl-CoA; gamma-Oxalocrotonate; 2-Oxo-2,3-dihydrofuran-5-acetate; 4-Hydroxy-2-oxopentanoate; 2-Pyrone-4,6-dicarboxylate; 3-Hydroxy-cis,cis-muconate; 4-Oxocyclohexanecarboxylate; cis-1,2-Dihydrobenzene-1,2-diol; 4-Carboxy-4-hydroxy-2-oxoadipate; (1E,3E)-4-Hydroxybuta-1,3-diene-1,2,4-tricarboxylate; trans-4-Hydroxycyclohexanecarboxylate; (1E)-4-Oxobut-1-ene-1,2,4-tricarboxylate; 3-Carboxy-2-hydroxymuconate semialdehyde; 4-Carboxy-2-hydroxymuconate semialdehyde; 3-Carboxy-2,5-dihydro-5-oxofuran-2-acetate; 2-Hydroxy-2-hydropyrone-4,6-dicarboxylate; Parapyruvate; 4-Methylene-2-oxoglutarate; (1R,6S)-1,6-Dihydroxycyclohexa-2,4-diene-1-carboxylate; Cyclohexa-1,5-diene-1-carbonyl-CoA; 2-Aminobenzenesulfonate; 3-Sulfocatechol; 3-Hydroxypimeloyl-CoA; 3-Oxopimeloyl-CoA; 6-Carboxyhex-2-enoyl-CoA; 6-Hydroxycyclohex-1-ene-1-carbonyl-CoA; Cyclohexa-2,5-diene-1-carbonyl-CoA; Cyclohexa-1,4-diene-1-carbonyl-CoA; Cyclohex-1-ene-1-carbonyl-CoA; 2-Hydroxycyclohexane-1-carbonyl-CoA; 2-Oxocyclohexane-1-carbonyl-CoA; 6-Oxocyclohex-1-ene-1-carbonyl-CoA; Cyclohexane-1-carboxylate; Cyclohexane-1-carbonyl-CoA; 5-Carboxy-2-pentenoyl-CoA; (S)-5-Oxo-2,5-dihydrofuran-2-acetate; 3,4-Didehydroadipyl-CoA; 3,4-Didehydroadipyl-CoA semialdehyde; 2,3-Epoxy-2,3-dihydrobenzoyl-CoA; 2,6-Dihydroxybenzoate; cis-4-Hydroxycyclohexane-1-carboxylate; 4-Oxocyclohex-2-ene-1-carboxylate; 4-Oxocyclohex-2,5-dienecarboxylate

Name of this pathway: Benzoate degradation - Escherichia coli O139:H28 E24377A (ETEC)
KEGG pathway ecw00362
Class: Metabolism > Xenobiotics biodegradation and metabolism

Related pathways:
Glycolysis / Gluconeogenesis; Citrate cycle (TCA cycle); Tyrosine metabolism; Phenylalanine metabolism; Chlorocyclohexane and chlorobenzene degradation; Aminobenzoate degradation; Folate biosynthesis
